One subsystem of Path2Models BMID000000140674, a genome-scale metabolic model of Methanospirillum hungatei JF-1 (strain ATCC 27890 / DSM 864 / NBRC 100397 / JF-1): 17 reactions and 13 genes.
The model assigns no subsystems; reactions are grouped by the KEGG pathway of their KEGG reaction, so a group may be only a fragment of its pathway. Arrows are two-way because the pipeline did not curate directions.

1. 5,10-Methylenetetrahydrofolate:dUMP C-methyltransferase, EC 2.1.1.45
   (6R)-5,10-methylenetetrahydrofolate + dUMP <=> dTMP + dihydrofolate(2-)  (intracellular)
   Genes: MHUN_RS09370 [Mhun_1795] or MetaCyc_GH0L_1817_MONOMER
   KEGG R02101

2. 5,10-Methylenetetrahydrofolate:glycine hydroxymethyltransferase, EC 2.1.2.1
   (6R)-5,10-methylenetetrahydrofolate + H2O + glycine <=> L-serine + (6S)-5,6,7,8-tetrahydrofolate  (intracellular)
   Genes: glyA [Mhun_0023] or MetaCyc_GH0L_23_MONOMER
   KEGG R00945

3. 10-Formyltetrahydrofolate:5'-phosphoribosylglycinamide formyltransferase, EC 2.1.2.2
   H(+) + N(2)-formyl-N(1)-(5-phospho-D-ribosyl)glycinamide(2-) + (6S)-5,6,7,8-tetrahydrofolate <=> 10-formyltetrahydrofolate(2-) + N(1)-(5-phospho-D-ribosyl)glycinamide(1-)  (intracellular)
   Genes: purN [Mhun_3012] or purH [Mhun_3032] or MetaCyc_GH0L_3057_MONOMER
   KEGG R04325

4. 10-Formyltetrahydrofolate:5'-phosphoribosyl-5-amino-4-imidazolecarboxamide formyltransferase, EC 2.1.2.3
   10-formyltetrahydrofolate(2-) + 5-amino-1-(5-phospho-D-ribosyl)imidazole-4-carboxamide(2-) <=> 5-formamido-1-(5-phospho-D-ribosyl)imidazole-4-carboxamide(2-) + (6S)-5,6,7,8-tetrahydrofolate  (intracellular)
   Genes: purH [Mhun_3032] or purN [Mhun_3012] or MetaCyc_GH0L_3077_MONOMER
   KEGG R04560

5. R04326, EC 2.1.2.2
   H2O + N(1)-(5-phospho-D-ribosyl)glycinamide(1-) + (6R)-5,10-methenyltetrahydrofolate <=> 2 H(+) + N(2)-formyl-N(1)-(5-phospho-D-ribosyl)glycinamide(2-) + (6S)-5,6,7,8-tetrahydrofolate  (intracellular)
   Genes: purN [Mhun_3012]
   KEGG R04326

6. 5-Methyltetrahydrofolate:L-homocysteine S-methyltransferase, EC 2.1.1.13, 2.1.1.14
   L-methionine zwitterion + (6S)-5,6,7,8-tetrahydrofolate <=> homocysteine zwitterion + 5-methyltetrahydrofolate(2-)  (intracellular)
   Genes: MHUN_RS12750 [Mhun_2447] or MetaCyc_GH0L_2480_MONOMER
   KEGG R00946

7. Trimethylsulfonium:tetrahydrofolate N-methyltransferase, EC 2.1.1.19
   H(+) + 5-methyltetrahydrofolate(2-) + dimethyl sulfide <=> trimethylsulfonium + (6S)-5,6,7,8-tetrahydrofolate  (intracellular)
   KEGG R02573

8. 5,10-Methylenetetrahydrofolate:D-alanine 2-hydroxymethyltransferase, EC 2.1.2.7
   D-alanine zwitterion + (6R)-5,10-methylenetetrahydrofolate + H2O <=> 2-methylserine zwitterion + (6S)-5,6,7,8-tetrahydrofolate  (intracellular)
   Genes: glyA [Mhun_0023]
   KEGG R01225

9. S-aminomethyldihydrolipoylprotein:(6S)-tetrahydrofolate aminomethyltransferase (ammonia-forming), EC 2.1.2.10
   NH4(+) + dihydrolipoylprotein + (6R)-5,10-methylenetetrahydrofolate <=> (6S)-5,6,7,8-tetrahydrofolate + S(8)-aminomethyldihydrolipoylprotein  (intracellular)
   Genes: glyA [Mhun_0023]
   KEGG R04125

10. Formate:tetrahydrofolate ligase (ADP-forming), EC 3.5.4.9, 6.3.4.3
   ATP + formate + (6S)-5,6,7,8-tetrahydrofolate <=> 10-formyltetrahydrofolate(2-) + ADP + phosphate  (intracellular)
   Genes: purN [Mhun_3012] or purH [Mhun_3032] or MetaCyc_GH0L_22_MONOMER
   KEGG R00943

11. 5,10-Methenyltetrahydrofolate 5-hydrolase (decyclizing), EC 3.5.4.9, 6.3.4.3
   H2O + (6R)-5,10-methenyltetrahydrofolate <=> H(+) + 10-formyltetrahydrofolate(2-)  (intracellular)
   Genes: folD [Mhun_0022] or MetaCyc_GH0L_22_MONOMER
   KEGG R01655

12. 10-Formyltetrahydrofolate amidohydrolase, EC 3.5.1.10
   H2O + 10-formyltetrahydrofolate(2-) <=> H(+) + formate + (6S)-5,6,7,8-tetrahydrofolate  (intracellular)
   KEGG R00944

13. 5-methyltetrahydrofolate:NAD+ oxidoreductase, EC 1.5.1.20
   H(+) + NADH(2-) + (6R)-5,10-methylenetetrahydrofolate <=> 5-methyltetrahydrofolate(2-) + NAD(+)  (intracellular)
   KEGG R07168

14. 5-methyltetrahydrofolate:ferredoxin oxidoreductase, EC 1.5.7.1
   2 H(+) + 2 reduced ferredoxin + (6R)-5,10-methylenetetrahydrofolate <=> 2 oxidized ferredoxin + 5-methyltetrahydrofolate(2-)  (intracellular)
   KEGG R01217

15. 5,10-methylenetetrahydrofolate:NAD+ oxidoreductase, EC 1.5.1.15, 1.5.1.5
   (6R)-5,10-methylenetetrahydrofolate + NAD(+) <=> NADH(2-) + (6R)-5,10-methenyltetrahydrofolate  (intracellular)
   Genes: folD [Mhun_0022] or MetaCyc_GH0L_22_MONOMER
   KEGG R01218

16. 5,10-methylenetetrahydrofolate:NADP+ oxidoreductase, EC 1.5.1.5
   (6R)-5,10-methylenetetrahydrofolate + NADP(+) <=> (6R)-5,10-methenyltetrahydrofolate + NADPH  (intracellular)
   Genes: folD [Mhun_0022] or MetaCyc_GH0L_22_MONOMER
   KEGG R01220

17. 5-Formyltetrahydrofolate cyclo-ligase (ADP-forming), EC 6.3.3.2
   H(+) + ATP + 5-Formyltetrahydrofolate <=> H(+) + (6R)-5,10-methenyltetrahydrofolate + ADP + phosphate  (intracellular)
   Genes: MHUN_RS04280 [Mhun_0818]
   KEGG R02301

Genes: purN, purH, MetaCyc_GH0L_3057_MONOMER, MetaCyc_GH0L_3077_MONOMER, MHUN_RS09370, MetaCyc_GH0L_1817_MONOMER, glyA, MetaCyc_GH0L_23_MONOMER, folD, MetaCyc_GH0L_22_MONOMER, MHUN_RS04280, MHUN_RS12750, MetaCyc_GH0L_2480_MONOMER

Subsystem: One carbon pool by folate